# Lysine degradation - Bordetella pertussis CS
KEGG pathway bpc00310
Organism: Bordetella pertussis CS (Prokaryotes > Bacteria > Betaproteobacteria > Bordetella)
The steps and any description are KEGG's general ones. This genome's genes are matched to them by orthology.
Class: Metabolism > Amino acid metabolism

[Reactions]
- 5-Aminopentanoate <=> 5-Oxopentanoate. 5-Aminopentanoate + 2-Oxoglutarate <=> 5-Oxopentanoate + L-Glutamate (R02274, EC 2.6.1.48). Catalysed by 4-aminobutyrate aminotransferase / (S)-3-amino-2-methylpropionate transaminase / 5-aminovalerate transaminase: BPTD_2257.
- 5-Oxopentanoate <=> Glutarate. 5-Oxopentanoate + NAD+ + H2O <=> Glutarate + NADH + H+ (R02401, EC 1.2.1.20). Catalysed by succinate-semialdehyde dehydrogenase / glutarate-semialdehyde dehydrogenase: gabD (BPTD_0759), gabD (BPTD_0915), gabD (BPTD_1946), BPTD_3570.
- Glutarate => Glutaryl-CoA. Glutarate + Succinyl-CoA <=> Glutaryl-CoA + Succinate (R13035, EC 2.8.3.-). Catalysed by glutaryl-CoA transferase: BPTD_1757.
- Glutaryl-CoA => Crotonoyl-CoA. Glutaryl-CoA + Electron-transferring flavoprotein <=> Crotonoyl-CoA + Reduced electron-transferring flavoprotein + CO2 (R02488, EC 1.3.8.6). Catalysed by glutaryl-CoA dehydrogenase: gcdH (BPTD_1519).
- Crotonoyl-CoA => (S)-3-Hydroxybutanoyl-CoA. (S)-3-Hydroxybutanoyl-CoA <=> Crotonoyl-CoA + H2O (R03026, EC 4.2.1.17). Catalysed by enoyl-CoA hydratase: BPTD_3236.
- Acetoacetyl-CoA => Acetyl-CoA. 2 Acetyl-CoA <=> CoA + Acetoacetyl-CoA (R00238, EC 2.3.1.9). Catalysed by acetyl-CoA C-acetyltransferase: BPTD_0327, BPTD_0437, BPTD_0486, BPTD_2027, BPTD_2066, BPTD_2517.
- Delta1-Piperideine-2-carboxylate => L-Pipecolate. L-Pipecolate + NADP+ <=> Delta1-Piperideine-2-carboxylate + NADPH + H+ (R02203, EC 1.5.1.21). Catalysed by delta1-piperideine-2-carboxylate reductase: BPTD_2478.
- [Dihydrolipoyllysine-residue succinyltransferase] S-glutaryldihydrolipoyllysine => Glutaryl-CoA. Glutaryl-CoA + Enzyme N6-(dihydrolipoyl)lysine <=> CoA + [Dihydrolipoyllysine-residue succinyltransferase] S-glutaryldihydrolipoyllysine (R02571, EC 2.3.1.61). Catalysed by 2-oxoglutarate dehydrogenase E2 component (dihydrolipoamide succinyltransferase): odhB (BPTD_1118).
- Enzyme N6-(dihydrolipoyl)lysine => Enzyme N6-(lipoyl)lysine. Enzyme N6-(dihydrolipoyl)lysine + NAD+ <=> Enzyme N6-(lipoyl)lysine + NADH + H+ (R07618, EC 1.8.1.4). Catalysed by dihydrolipoyl dehydrogenase: lpdA (BPTD_0625), lpdA (BPTD_0990), odhL (BPTD_1119), BPTD_1707.
- D-Lysine <=> 6-Amino-2-oxohexanoate. D-Lysine + 2-Oxo acid <=> 6-Amino-2-oxohexanoate + D-Amino acid (R02851, EC 2.6.1.21). Catalysed by D-alanine transaminase: BPTD_0101, BPTD_0770.
- 4-Trimethylammoniobutanal => 4-Trimethylammoniobutanoate. 4-Trimethylammoniobutanal + NAD+ + H2O <=> 4-Trimethylammoniobutanoate + NADH + H+ (R03283, EC 1.2.1.3). Catalysed by aldehyde dehydrogenase (NAD+): BPTD_0468.
